One subsystem of lane121s003980_megahit (franciscozorrilla/soil_auxo), a genome-scale metabolic model of an organism or community that the file does not name: 26 reactions and 22 genes.
The model file names no subsystems; reactions are grouped by the subsystem or pathway that their identifiers have in BiGG, VMH, KEGG or MetaCyc, so a group may be only a fragment of its pathway.

1. Acetylornithine deacetylase, EC 3.5.1.14, 3.5.1.16
   N2-Acetyl-L-ornithine + H2O → Acetate + L Ornithine  (cytosol)
   Genes: k141_156_flag_1_multi_247_9629_len_79992_36

2. N6 acetyl LL 2 6 diaminoheptanedioate amidohydrolase
   N6 Acetyl LL 2 6 diaminopimelate + H2O ⇌ LL-2,6-Diaminoheptanedioate + Acetate  (cytosol)
   Genes: k141_137_flag_0_multi_243_9786_len_578528_328

3. Ornithine carbamoyltransferase, EC 2.1.3.3
   Carbamoyl phosphate + L Ornithine ⇌ L-Citrulline + H+ + Phosphate  (cytosol)
   Genes: k141_137_flag_0_multi_243_9786_len_578528_481

4. Ornithine transacetylase, EC 2.3.1.35
   N2-Acetyl-L-ornithine + L-Glutamate ⇌ N-Acetyl-L-glutamate + L Ornithine  (cytosol)
   Genes: k141_137_flag_0_multi_243_9786_len_578528_484

5. Ornithine transaminase, EC 2.6.1.13
   2-Oxoglutarate + L Ornithine → L-Glutamate 5-semialdehyde + L-Glutamate  (cytosol)
   Genes: k141_116_flag_1_multi_238_9835_len_263443_133

6. Acetyl L L diaminopimelate aminotransferase
   N Acetyl L 2 amino 6 oxopimelate + L-Glutamate → N6 Acetyl LL 2 6 diaminopimelate + 2-Oxoglutarate  (cytosol)
   Genes: k141_137_flag_0_multi_243_9786_len_578528_358

7. Histidinol phosphate transaminase, EC 2.6.1.9
   L-Glutamate + 3-(Imidazol-4-yl)-2-oxopropyl phosphate ⇌ 2-Oxoglutarate + L-Histidinol phosphate  (cytosol)
   Genes: k141_55_flag_0_multi_234_9528_len_59649_2

8. Tetrahydrodipicolinate acetyltransferase, EC 2.3.1.-, 2.3.1.89
   Acetyl-CoA + H2O + 2,3,4,5-Tetrahydrodipicolinate ⇌ N Acetyl L 2 amino 6 oxopimelate + CoA  (cytosol)
   Genes: k141_137_flag_0_multi_243_9786_len_578528_329

9. Arginase, EC 3.5.3.1
   L-Arginine + H2O → L Ornithine + Urea  (cytosol)
   Genes: k141_130_flag_0_multi_277_8506_len_44634_2

10. Dihydroxy acid dehydratase  2 3 dihydroxy 3 methylpentanoate
   (R)-2,3-Dihydroxy-3-methylpentanoate → R 2 Oxo 3 methylpentanoate + H2O  (cytosol)
   Genes: k141_65_flag_0_multi_228_9469_len_103116_51

11. Isoleucine dehydrogenase, EC 1.4.1.20, 1.4.1.9
   H2O + L-Isoleucine + NAD+ ⇌ R 2 Oxo 3 methylpentanoate + H+ + NADH + Ammonium  (cytosol)
   Genes: k141_137_flag_0_multi_243_9786_len_578528_514

12. 2 3 diketo 5 methylthiopentyl 1 phosphate enolase, EC 3.1.3.77, 5.3.2.5
   2,3-diketo-5-methylthio-1-phosphopentane ⇌ 2 hydroxy 3 keto 5 methylthiopentenyl 1 phosphate + H+  (cytosol)
   Genes: k141_137_flag_0_multi_243_9786_len_578528_388

13. 2 hydroxy 3 keto 5 methylthiopentenyl 1 phosphate phophatase
   2 hydroxy 3 keto 5 methylthiopentenyl 1 phosphate + H2O → 1 2 dihydroxy 3 keto 5 methylthiopentene + H+ + Phosphate  (cytosol)
   Genes: k141_137_flag_0_multi_243_9786_len_578528_389

14. 3 hydroxyisobutyryl CoA hydrolase, EC 3.1.2.4
   H2O + S 3 Hydroxyisobutyryl CoA C25H38N7O18P3S → 3-Hydroxy-2-methylpropanoate + CoA + 2 H+  (cytosol)

15. 3 hydroxyisobutyrate dehydrogenase
   3-Hydroxy-2-methylpropanoate + NAD+ → 2-Methyl-3-oxopropanoate + H+ + NADH  (cytosol)

16. Imidazolonepropionase, EC 3.5.2.7
   4-Imidazolone-5-propanoate + H2O → N-Formimidoyl-L-glutamate  (cytosol)
   Genes: k141_109_flag_0_multi_231_9899_len_274017_76

17. Formimidoylglutamase, EC 3.5.3.8
   N-Formimidoyl-L-glutamate + H2O → Formamide + L-Glutamate  (cytosol)
   Genes: k141_109_flag_0_multi_231_9899_len_274017_77

18. Methylmalonate semialdehyde dehydrogenase  acylating
   CoA + S Methylmalonate semialdehyde + NAD+ → CO2 + NADH + Propanoyl-CoA  (cytosol)
   Genes: k141_115_flag_0_multi_196_6027_len_197715_106

19. Phosphoribosyl AMP cyclohydrolase, EC 3.5.4.19
   H2O + 1-(5-Phosphoribosyl)-AMP → 1-(5-Phosphoribosyl)-5-[(5-phosphoribosylamino)methylideneamino]imidazole-4-carboxamide  (cytosol)
   Genes: k141_136_flag_0_multi_240_8043_len_138752_45

20. O succinylhomoserine lyase  methanethiol, EC 4.2.99.9
   Methanethiol + O-Succinyl-L-homoserine → H+ + L-Methionine + Succinate  (cytosol)
   Genes: k141_137_flag_0_multi_243_9786_len_578528_616

21. L methionine R oxide  H2O2
   Hydrogen peroxide + L-Methionine → H2O + L methionine R oxide  (cytosol)
   Genes: k141_16_flag_0_multi_265_9762_len_279124_62

22. L methionine R oxide reductase  trdrd
   L methionine R oxide + Reduced thioredoxin → H2O + L-Methionine + Oxidized thioredoxin  (cytosol)
   Genes: k141_16_flag_0_multi_265_9762_len_279124_62

23. L methionine S oxide reductase  H2O2
   Hydrogen peroxide + L-Methionine → H2O + L Methionine S oxide  (cytosol)
   Genes: k141_65_flag_0_multi_228_9469_len_103116_49

24. L methionine S oxide reductase  trdrd, EC 1.8.4.13, 1.8.4.14
   L Methionine S oxide + Reduced thioredoxin → H2O + L-Methionine + Oxidized thioredoxin  (cytosol)
   Genes: k141_65_flag_0_multi_228_9469_len_103116_49

25. Tryptophanase  L cysteine, EC 4.4.1.1, 4.4.1.28, 4.4.1.8
   L-Cysteine + H2O → Hydrogen sulfide + Ammonium + Pyruvate  (cytosol)
   Genes: k141_91_flag_0_multi_246_0000_len_229253_98

26. 2 keto 4 methylthiobutyrate transamination
   2-keto-4-methylthiobutyrate + L-Aspartate → L-Methionine + Oxaloacetate  (cytosol)
   Genes: k141_137_flag_0_multi_243_9786_len_578528_387

Genes: k141_156_flag_1_multi_247_9629_len_79992_36, k141_137_flag_0_multi_243_9786_len_578528_328, k141_137_flag_0_multi_243_9786_len_578528_329, k141_137_flag_0_multi_243_9786_len_578528_358, k141_130_flag_0_multi_277_8506_len_44634_2, k141_65_flag_0_multi_228_9469_len_103116_51, k141_137_flag_0_multi_243_9786_len_578528_388, k141_109_flag_0_multi_231_9899_len_274017_77, k141_137_flag_0_multi_243_9786_len_578528_389, k141_55_flag_0_multi_234_9528_len_59649_2, k141_137_flag_0_multi_243_9786_len_578528_514, k141_109_flag_0_multi_231_9899_len_274017_76, k141_16_flag_0_multi_265_9762_len_279124_62, k141_65_flag_0_multi_228_9469_len_103116_49, k141_115_flag_0_multi_196_6027_len_197715_106, k141_137_flag_0_multi_243_9786_len_578528_481, k141_137_flag_0_multi_243_9786_len_578528_484, k141_116_flag_1_multi_238_9835_len_263443_133, k141_136_flag_0_multi_240_8043_len_138752_45, k141_137_flag_0_multi_243_9786_len_578528_616, k141_91_flag_0_multi_246_0000_len_229253_98, k141_137_flag_0_multi_243_9786_len_578528_387

Subsystem: Amino acids and related molecules